Thiamine metabolism in an organism or community that the file does not name
Subsystem of Genome-scale metabolic model for hepatocytes, iHepatocytes2322 (RyanYip-Kat/scCompass), a genome-scale metabolic model of an organism or community that the file does not name. It holds 7 reactions.

reaction | equation | compartment | EC | gene rule | PMID
HMR_8744 | H2O + thiamin-PP → Pi + thiamin-P | mitochondrion | - | - | -
HMR_4204 | ATP + thiamin → AMP + thiamin-PP | cytosol | 2.7.6.2 | - | -
HMR_4206 | ATP + thiamin-PP → ADP + thiamin-PPP | cytosol | 2.7.6.2 | - | -
HMR_4207 | H2O + thiamin-PPP → Pi + thiamin-PP | cytosol | 3.6.1.28 | - | -
HMR_4208 | H2O + thiamin-PP → Pi + thiamin-P | cytosol | 3.6.1.15 | - | -
HMR_8748 | H2O + thiamin-P → Pi + thiamin | cytosol | - | - | -
HMR_8746 | pyruvate + thiamin-PP → 2-(alpha-hydroxyethyl)thiamine-diphosphate + CO2 | cytosol | 1.2.4.1 | - | -